Inositol phosphate metabolism in Helicobacter pylori (strain PeCan4)
Subsystem of Path2Models BMID000000140440, a genome-scale metabolic model of Helicobacter pylori (strain PeCan4). It holds 2 reactions and 2 genes.
The model assigns no subsystems; reactions are grouped by the KEGG pathway of their KEGG reaction, so a group may be only a fragment of its pathway. Arrows are two-way because the pipeline did not curate directions.

reaction | equation | compartment | EC | gene rule | PMID
MNXR5115_i: D-glyceraldehyde-3-phosphate aldose-ketose-isomerase | glycerone phosphate ⇌ D-glyceraldehyde 3-phosphate | intracellular | 5.3.1.1 | HPPC_00970 or MetaCyc_GH9T_185_MONOMER | -
MNXR54751_i: 1-Phosphatidyl-1D-myo-inositol-4,5-bisphosphate inositoltrisphosphohydrolase | H2O + 1-phosphatidyl-1D-myo-inositol 3,4-bisphosphate ⇌ H(+) + 1D-myo-inositol 1,4,5-trisphosphate + 1,2-diacyl-sn-glycerol | intracellular | 3.1.4.11 | - | -

Genes: HPPC_00970, MetaCyc_GH9T_185_MONOMER